Fatty acid metabolism - Dolichospermum sp. UHCC 0315A
KEGG pathway dou01212
Organism: Dolichospermum sp. UHCC 0315A (Prokaryotes > Bacteria > Cyanobacteriota > Dolichospermum)
The steps and any description are KEGG's general ones. This genome's genes are matched to them by orthology.
Class: Pathway map

Fatty acid biosynthesis, elongation (module M00083, complete in this genome):
1. Acetyl-[acyl-carrier protein] + Malonyl-[acyl-carrier protein] => Acetoacetyl-[acp]. Acetyl-[acyl-carrier protein] + Malonyl-[acyl-carrier protein] <=> Acetoacetyl-[acp] + CO2 + Acyl-carrier protein (R04355, EC 2.3.1.179). Catalysed by 3-oxoacyl-[acyl-carrier-protein] synthase II: fabF_1 (BMF77_00482), fabF_2 (BMF77_02323).
2. Acetoacetyl-[acp] => (3R)-3-Hydroxybutanoyl-[acyl-carrier protein]. (3R)-3-Hydroxybutanoyl-[acyl-carrier protein] + NADP+ <=> Acetoacetyl-[acp] + NADPH + H+ (R04533, EC 1.1.1.100). Catalysed by 3-oxoacyl-[acyl-carrier protein] reductase: fabG_3 (BMF77_02697), fabG_5 (BMF77_04250).
3. (3R)-3-Hydroxybutanoyl-[acyl-carrier protein] => But-2-enoyl-[acyl-carrier protein]. (3R)-3-Hydroxybutanoyl-[acyl-carrier protein] <=> But-2-enoyl-[acyl-carrier protein] + H2O (R04428, EC 4.2.1.59). Catalysed by 3-hydroxyacyl-[acyl-carrier-protein] dehydratase: fabZ (BMF77_02964).
4. But-2-enoyl-[acyl-carrier protein] => Butyryl-[acp]. Butyryl-[acp] + NAD+ <=> But-2-enoyl-[acyl-carrier protein] + NADH + H+ (R04429, EC 1.3.1.9). Catalysed by enoyl-[acyl-carrier protein] reductase I: fabI (BMF77_03248). Alternatively: Butyryl-[acp] + NADP+ <=> But-2-enoyl-[acyl-carrier protein] + NADPH + H+ (R04430, EC 1.3.1.10). Catalysed by enoyl-[acyl-carrier protein] reductase I: fabI.
5. Butyryl-[acp] + Malonyl-[acyl-carrier protein] => 3-Oxohexanoyl-[acp]. Butyryl-[acp] + Malonyl-[acyl-carrier protein] <=> 3-Oxohexanoyl-[acp] + CO2 + Acyl-carrier protein (R04952, EC 2.3.1.179). Catalysed by 3-oxoacyl-[acyl-carrier-protein] synthase II: fabF_1, fabF_2.
6. 3-Oxohexanoyl-[acp] => (3R)-3-Hydroxyhexanoyl-[acyl-carrier protein]. (3R)-3-Hydroxyhexanoyl-[acyl-carrier protein] + NADP+ <=> 3-Oxohexanoyl-[acp] + NADPH + H+ (R04953, EC 1.1.1.100). Catalysed by 3-oxoacyl-[acyl-carrier protein] reductase: fabG_3, fabG_5.
7. (3R)-3-Hydroxyhexanoyl-[acyl-carrier protein] => trans-Hex-2-enoyl-[acp]. (3R)-3-Hydroxyhexanoyl-[acyl-carrier protein] <=> trans-Hex-2-enoyl-[acp] + H2O (R04954, EC 4.2.1.59). Catalysed by 3-hydroxyacyl-[acyl-carrier-protein] dehydratase: fabZ.
8. trans-Hex-2-enoyl-[acp] => Hexanoyl-[acp]. Hexanoyl-[acp] + NAD+ <=> trans-Hex-2-enoyl-[acp] + NADH + H+ (R04955, EC 1.3.1.9). Catalysed by enoyl-[acyl-carrier protein] reductase I: fabI. Alternatively: Hexanoyl-[acp] + NADP+ <=> trans-Hex-2-enoyl-[acp] + NADPH + H+ (R04956, EC 1.3.1.10). Catalysed by enoyl-[acyl-carrier protein] reductase I: fabI.
9. Hexanoyl-[acp] + Malonyl-[acyl-carrier protein] => 3-Oxooctanoyl-[acp]. Hexanoyl-[acp] + Malonyl-[acyl-carrier protein] <=> 3-Oxooctanoyl-[acp] + CO2 + Acyl-carrier protein (R04957, EC 2.3.1.179). Catalysed by 3-oxoacyl-[acyl-carrier-protein] synthase II: fabF_1, fabF_2.
10. 3-Oxooctanoyl-[acp] => (3R)-3-Hydroxyoctanoyl-[acyl-carrier protein]. (3R)-3-Hydroxyoctanoyl-[acyl-carrier protein] + NADP+ <=> 3-Oxooctanoyl-[acp] + NADPH + H+ (R04536, EC 1.1.1.100). Catalysed by 3-oxoacyl-[acyl-carrier protein] reductase: fabG_3, fabG_5.
11. (3R)-3-Hydroxyoctanoyl-[acyl-carrier protein] => trans-Oct-2-enoyl-[acp]. (3R)-3-Hydroxyoctanoyl-[acyl-carrier protein] <=> trans-Oct-2-enoyl-[acp] + H2O (R04537, EC 4.2.1.59). Catalysed by 3-hydroxyacyl-[acyl-carrier-protein] dehydratase: fabZ.
12. trans-Oct-2-enoyl-[acp] => Octanoyl-[acp]. Octanoyl-[acp] + NAD+ <=> trans-Oct-2-enoyl-[acp] + NADH + H+ (R04958, EC 1.3.1.9). Catalysed by enoyl-[acyl-carrier protein] reductase I: fabI. Alternatively: Octanoyl-[acp] + NADP+ <=> trans-Oct-2-enoyl-[acp] + NADPH + H+ (R04959, EC 1.3.1.10). Catalysed by enoyl-[acyl-carrier protein] reductase I: fabI.
13. Octanoyl-[acp] + Malonyl-[acyl-carrier protein] => 3-Oxodecanoyl-[acp]. Octanoyl-[acp] + Malonyl-[acyl-carrier protein] <=> 3-Oxodecanoyl-[acp] + CO2 + Acyl-carrier protein (R04960, EC 2.3.1.179). Catalysed by 3-oxoacyl-[acyl-carrier-protein] synthase II: fabF_1, fabF_2.
14. 3-Oxodecanoyl-[acp] => (3R)-3-Hydroxydecanoyl-[acyl-carrier protein]. (3R)-3-Hydroxydecanoyl-[acyl-carrier protein] + NADP+ <=> 3-Oxodecanoyl-[acp] + NADPH (R04534, EC 1.1.1.100). Catalysed by 3-oxoacyl-[acyl-carrier protein] reductase: fabG_3, fabG_5.
15. (3R)-3-Hydroxydecanoyl-[acyl-carrier protein] => trans-Dec-2-enoyl-[acp]. (3R)-3-Hydroxydecanoyl-[acyl-carrier protein] <=> trans-Dec-2-enoyl-[acp] + H2O (R04535, EC 4.2.1.59). Catalysed by 3-hydroxyacyl-[acyl-carrier-protein] dehydratase: fabZ.
16. trans-Dec-2-enoyl-[acp] => Decanoyl-[acp]. Decanoyl-[acp] + NAD+ <=> trans-Dec-2-enoyl-[acp] + NADH + H+ (R04961, EC 1.3.1.9). Catalysed by enoyl-[acyl-carrier protein] reductase I: fabI. Alternatively: Decanoyl-[acp] + NADP+ <=> trans-Dec-2-enoyl-[acp] + NADPH + H+ (R04962, EC 1.3.1.10). Catalysed by enoyl-[acyl-carrier protein] reductase I: fabI.
17. Decanoyl-[acp] + Malonyl-[acyl-carrier protein] => 3-Oxododecanoyl-[acp]. Decanoyl-[acp] + Malonyl-[acyl-carrier protein] <=> 3-Oxododecanoyl-[acp] + CO2 + Acyl-carrier protein (R04963, EC 2.3.1.179). Catalysed by 3-oxoacyl-[acyl-carrier-protein] synthase II: fabF_1, fabF_2.
18. 3-Oxododecanoyl-[acp] => (3R)-3-Hydroxydodecanoyl-[acyl-carrier protein]. (3R)-3-Hydroxydodecanoyl-[acyl-carrier protein] + NADP+ <=> 3-Oxododecanoyl-[acp] + NADPH + H+ (R04964, EC 1.1.1.100). Catalysed by 3-oxoacyl-[acyl-carrier protein] reductase: fabG_3, fabG_5.
19. (3R)-3-Hydroxydodecanoyl-[acyl-carrier protein] => trans-Dodec-2-enoyl-[acp]. (3R)-3-Hydroxydodecanoyl-[acyl-carrier protein] <=> trans-Dodec-2-enoyl-[acp] + H2O (R04965, EC 4.2.1.59). Catalysed by 3-hydroxyacyl-[acyl-carrier-protein] dehydratase: fabZ.
20. trans-Dodec-2-enoyl-[acp] => Dodecanoyl-[acyl-carrier protein]. Dodecanoyl-[acyl-carrier protein] + NAD+ <=> trans-Dodec-2-enoyl-[acp] + NADH + H+ (R04724, EC 1.3.1.9). Catalysed by enoyl-[acyl-carrier protein] reductase I: fabI. Alternatively: Dodecanoyl-[acyl-carrier protein] + NADP+ <=> trans-Dodec-2-enoyl-[acp] + NADPH + H+ (R04725, EC 1.3.1.10). Catalysed by enoyl-[acyl-carrier protein] reductase I: fabI.
21. Dodecanoyl-[acyl-carrier protein] + Malonyl-[acyl-carrier protein] => 3-Oxotetradecanoyl-[acp]. Dodecanoyl-[acyl-carrier protein] + Malonyl-[acyl-carrier protein] <=> 3-Oxotetradecanoyl-[acp] + CO2 + Acyl-carrier protein (R04726, EC 2.3.1.179). Catalysed by 3-oxoacyl-[acyl-carrier-protein] synthase II: fabF_1, fabF_2.
22. 3-Oxotetradecanoyl-[acp] => (3R)-3-Hydroxytetradecanoyl-[acyl-carrier protein]. (3R)-3-Hydroxytetradecanoyl-[acyl-carrier protein] + NADP+ <=> 3-Oxotetradecanoyl-[acp] + NADPH + H+ (R04566, EC 1.1.1.100). Catalysed by 3-oxoacyl-[acyl-carrier protein] reductase: fabG_3, fabG_5.
23. (3R)-3-Hydroxytetradecanoyl-[acyl-carrier protein] => trans-Tetradec-2-enoyl-[acp]. (3R)-3-Hydroxytetradecanoyl-[acyl-carrier protein] <=> trans-Tetradec-2-enoyl-[acp] + H2O (R04568, EC 4.2.1.59). Catalysed by 3-hydroxyacyl-[acyl-carrier-protein] dehydratase: fabZ.
24. trans-Tetradec-2-enoyl-[acp] => Tetradecanoyl-[acp]. Tetradecanoyl-[acp] + NAD+ <=> trans-Tetradec-2-enoyl-[acp] + NADH + H+ (R04966, EC 1.3.1.9). Catalysed by enoyl-[acyl-carrier protein] reductase I: fabI. Alternatively: Tetradecanoyl-[acp] + NADP+ <=> trans-Tetradec-2-enoyl-[acp] + NADPH + H+ (R04967, EC 1.3.1.10). Catalysed by enoyl-[acyl-carrier protein] reductase I: fabI.
25. Tetradecanoyl-[acp] + Malonyl-[acyl-carrier protein] => 3-Oxohexadecanoyl-[acp]. Tetradecanoyl-[acp] + Malonyl-[acyl-carrier protein] <=> 3-Oxohexadecanoyl-[acp] + CO2 + Acyl-carrier protein (R04968, EC 2.3.1.179). Catalysed by 3-oxoacyl-[acyl-carrier-protein] synthase II: fabF_1, fabF_2.
26. 3-Oxohexadecanoyl-[acp] => (3R)-3-Hydroxypalmitoyl-[acyl-carrier protein]. (3R)-3-Hydroxypalmitoyl-[acyl-carrier protein] + NADP+ <=> 3-Oxohexadecanoyl-[acp] + NADPH + H+ (R04543, EC 1.1.1.100). Catalysed by 3-oxoacyl-[acyl-carrier protein] reductase: fabG_3, fabG_5.
27. (3R)-3-Hydroxypalmitoyl-[acyl-carrier protein] => trans-Hexadec-2-enoyl-[acp]. (3R)-3-Hydroxypalmitoyl-[acyl-carrier protein] <=> trans-Hexadec-2-enoyl-[acp] + H2O (R04544, EC 4.2.1.59). Catalysed by 3-hydroxyacyl-[acyl-carrier-protein] dehydratase: fabZ.
28. trans-Hexadec-2-enoyl-[acp] => Hexadecanoyl-[acp]. Hexadecanoyl-[acp] + NAD+ <=> trans-Hexadec-2-enoyl-[acp] + NADH + H+ (R04969, EC 1.3.1.9). Catalysed by enoyl-[acyl-carrier protein] reductase I: fabI. Alternatively: Hexadecanoyl-[acp] + NADP+ <=> trans-Hexadec-2-enoyl-[acp] + NADPH + H+ (R04970, EC 1.3.1.10). Catalysed by enoyl-[acyl-carrier protein] reductase I: fabI.

Fatty acid biosynthesis, initiation (module M00082, complete in this genome):
1. Acetyl-CoA => Malonyl-CoA. ATP + Acetyl-CoA + HCO3- <=> ADP + Orthophosphate + Malonyl-CoA (R00742, EC 6.4.1.2). Catalysed by acetyl-CoA carboxylase, biotin carboxylase subunit: accC (BMF77_00840); acetyl-CoA carboxylase carboxyl transferase subunit alpha: accA (BMF77_02263); acetyl-CoA carboxylase carboxyl transferase subunit beta: accD (BMF77_01379); acetyl-CoA carboxylase biotin carboxyl carrier protein: accB (BMF77_00823).
2. Malonyl-CoA => Malonyl-[acyl-carrier protein]. Malonyl-CoA + Acyl-carrier protein <=> CoA + Malonyl-[acyl-carrier protein] (R01626, EC 2.3.1.39). Catalysed by [acyl-carrier-protein] S-malonyltransferase: fabD (BMF77_02633).
3. From the substrate of step 1: Acetyl-CoA => Acetyl-[acyl-carrier protein]. Reaction R01624. No gene is listed for this step.
4. Acetyl-[acyl-carrier protein] + Malonyl-[acyl-carrier protein] => Acetoacetyl-[acp]. Reaction R04355 (fabF_1, fabF_2), as in step 1 of module M00083.
Alternative to steps 3-4: Acetyl-CoA + Malonyl-[acyl-carrier protein] => Acetoacetyl-[acp]. Acetyl-CoA + Malonyl-[acyl-carrier protein] <=> Acetoacetyl-[acp] + CoA + CO2 (R10707, EC 2.3.1.180). Catalysed by 3-oxoacyl-[acyl-carrier-protein] synthase III: fabH (BMF77_02634).

Further reactions:
Hexadecanoic acid => Palmitoyl-CoA. ATP + Hexadecanoic acid + CoA <=> AMP + Palmitoyl-CoA + Diphosphate (R01280, EC 6.2.1.3). Catalysed by long-chain-fatty-acid---CoA ligase: BMF77_02926.
Hexadecanoyl-[acp] => 3-Oxostearoyl-[acp]. Hexadecanoyl-[acp] + Malonyl-[acyl-carrier protein] <=> 3-Oxostearoyl-[acp] + Acyl-carrier protein + CO2 (R07762, EC 2.3.1.179). Catalysed by 3-oxoacyl-[acyl-carrier-protein] synthase II: fabF_1, fabF_2.
3-Oxostearoyl-[acp] => (3R)-3-Hydroxyoctadecanoyl-[acyl-carrier protein]. 3-Oxostearoyl-[acp] + NADPH + H+ <=> (3R)-3-Hydroxyoctadecanoyl-[acyl-carrier protein] + NADP+ (R07763, EC 1.1.1.100). Catalysed by 3-oxoacyl-[acyl-carrier protein] reductase: fabG_3, fabG_5.
(3R)-3-Hydroxyoctadecanoyl-[acyl-carrier protein] => (2E)-Octadecenoyl-[acp]. (3R)-3-Hydroxyoctadecanoyl-[acyl-carrier protein] <=> (2E)-Octadecenoyl-[acp] + H2O (R07764, EC 2.3.1.-, 4.2.1.-). Catalysed by 3-hydroxyacyl-[acyl-carrier-protein] dehydratase: fabZ.
(2E)-Octadecenoyl-[acp] => Octadecanoyl-[acyl-carrier protein]. (2E)-Octadecenoyl-[acp] + NADH + H+ <=> Octadecanoyl-[acyl-carrier protein] + NAD+ (R07765, EC 1.3.1.9). Catalysed by enoyl-[acyl-carrier protein] reductase I: fabI.

Modules complete in this genome:
beta-Oxidation, acyl-CoA synthesis (M00086)
Fatty acid biosynthesis, initiation (M00082)
Fatty acid biosynthesis, elongation (M00083)
